Pathway: Biosynthesis of nucleotide sugars - Serratia rubidaea
KEGG pathway srz01250
Organism: Serratia rubidaea (Prokaryotes > Bacteria > Enterobacteria > Serratia)
Derived from the reference map by orthology, which does not show that the pathway is active here.
Class: Pathway map

[UDP-MurNAc biosynthesis, Fru-6P => UDP-MurNAc (module M00995, complete in this genome)]
(1) D-Fructose 6-phosphate => D-Glucosamine 6-phosphate. L-Glutamine + D-Fructose 6-phosphate <=> L-Glutamate + D-Glucosamine 6-phosphate (R00768, EC 2.6.1.16). Catalysed by glutamine---fructose-6-phosphate transaminase (isomerizing): AXX16_0546.
(2) D-Glucosamine 6-phosphate => alpha-D-Glucosamine 1-phosphate. alpha-D-Glucosamine 1-phosphate <=> D-Glucosamine 6-phosphate (R02060, EC 5.4.2.10). Catalysed by phosphoglucosamine mutase: AXX16_0136.
(3) alpha-D-Glucosamine 1-phosphate => N-Acetyl-alpha-D-glucosamine 1-phosphate. Acetyl-CoA + alpha-D-Glucosamine 1-phosphate <=> CoA + N-Acetyl-alpha-D-glucosamine 1-phosphate (R05332, EC 2.3.1.157). Catalysed by bifunctional UDP-N-acetylglucosamine pyrophosphorylase / glucosamine-1-phosphate N-acetyltransferase: AXX16_0547.
(4) N-Acetyl-alpha-D-glucosamine 1-phosphate => UDP-N-acetyl-alpha-D-glucosamine. UTP + N-Acetyl-alpha-D-glucosamine 1-phosphate <=> Diphosphate + UDP-N-acetyl-alpha-D-glucosamine (R00416, EC 2.7.7.23). Catalysed by bifunctional UDP-N-acetylglucosamine pyrophosphorylase / glucosamine-1-phosphate N-acetyltransferase: AXX16_0547.
(5) UDP-N-acetyl-alpha-D-glucosamine => UDP-N-acetyl-3-(1-carboxyvinyl)-D-glucosamine. Phosphoenolpyruvate + UDP-N-acetyl-alpha-D-glucosamine <=> UDP-N-acetyl-3-(1-carboxyvinyl)-D-glucosamine + Orthophosphate (R00660, EC 2.5.1.7). Catalysed by UDP-N-acetylglucosamine 1-carboxyvinyltransferase: AXX16_1056.
(6) UDP-N-acetyl-3-(1-carboxyvinyl)-D-glucosamine => UDP-N-acetylmuramate. UDP-N-acetylmuramate + NAD+ <=> UDP-N-acetyl-3-(1-carboxyvinyl)-D-glucosamine + NADH + H+ (R03191, EC 1.3.1.98). Catalysed by UDP-N-acetylmuramate dehydrogenase: AXX16_0278. Alternatively: UDP-N-acetylmuramate + NADP+ <=> UDP-N-acetyl-3-(1-carboxyvinyl)-D-glucosamine + NADPH + H+ (R03192, EC 1.3.1.98). Catalysed by UDP-N-acetylmuramate dehydrogenase: AXX16_0278.

[ADP-LDmanHep biosynthesis, sedoheptulose-7P => ADP-LDmanHep (module M00064, complete in this genome)]
(1) Sedoheptulose 7-phosphate <=> D-glycero-beta-D-manno-Heptose 7-phosphate (R05645, EC 5.3.1.28). Catalysed by D-sedoheptulose 7-phosphate isomerase: AXX16_4203.
(2) D-glycero-beta-D-manno-Heptose 7-phosphate => D-glycero-beta-D-manno-Heptose 1,7-bisphosphate. ATP + D-glycero-beta-D-manno-Heptose 7-phosphate <=> ADP + D-glycero-beta-D-manno-Heptose 1,7-bisphosphate (R05646, EC 2.7.1.167). Catalysed by D-beta-D-heptose 7-phosphate kinase / D-beta-D-heptose 1-phosphate adenosyltransferase: AXX16_1132.
(3) D-glycero-beta-D-manno-Heptose 1,7-bisphosphate => D-glycero-beta-D-manno-Heptose 1-phosphate. D-glycero-beta-D-manno-Heptose 1,7-bisphosphate + H2O <=> D-glycero-beta-D-manno-Heptose 1-phosphate + Orthophosphate (R05647, EC 3.1.3.82). Catalysed by D-glycero-D-manno-heptose 1,7-bisphosphate phosphatase: AXX16_1584.
(4) D-glycero-beta-D-manno-Heptose 1-phosphate => ADP-D-glycero-beta-D-manno-heptose. ATP + D-glycero-beta-D-manno-Heptose 1-phosphate <=> Diphosphate + ADP-D-glycero-beta-D-manno-heptose (R05644, EC 2.7.7.70). Catalysed by D-beta-D-heptose 7-phosphate kinase / D-beta-D-heptose 1-phosphate adenosyltransferase: AXX16_1132.
(5) ADP-D-glycero-beta-D-manno-heptose <=> ADP-L-glycero-beta-D-manno-heptose (R05176, EC 5.1.3.20). Catalysed by ADP-L-glycero-D-manno-heptose 6-epimerase: AXX16_0642.

[CMP-KDO biosynthesis, ribulose-5P => CMP-KDO (module M00063, complete in this genome)]
(1) D-Ribulose 5-phosphate => D-Arabinose 5-phosphate. D-Arabinose 5-phosphate <=> D-Ribulose 5-phosphate (R01530, EC 5.3.1.13). Catalysed by arabinose-5-phosphate isomerase: AXX16_1048.
(2) D-Arabinose 5-phosphate => 3-Deoxy-D-manno-octulosonate 8-phosphate. 3-Deoxy-D-manno-octulosonate 8-phosphate + Orthophosphate <=> Phosphoenolpyruvate + D-Arabinose 5-phosphate + H2O (R03254, EC 2.5.1.55). Catalysed by 2-dehydro-3-deoxyphosphooctonate aldolase (KDO 8-P synthase): AXX16_2565.
(3) 3-Deoxy-D-manno-octulosonate 8-phosphate => 3-Deoxy-D-manno-octulosonate. 3-Deoxy-D-manno-octulosonate 8-phosphate + H2O <=> 3-Deoxy-D-manno-octulosonate + Orthophosphate (R03350, EC 3.1.3.45). Catalysed by 3-deoxy-D-manno-octulosonate 8-phosphate phosphatase (KDO 8-P phosphatase): AXX16_1047.
(4) 3-Deoxy-D-manno-octulosonate => CMP-3-deoxy-D-manno-octulosonate. CTP + 3-Deoxy-D-manno-octulosonate <=> Diphosphate + CMP-3-deoxy-D-manno-octulosonate (R03351, EC 2.7.7.38). Catalysed by 3-deoxy-manno-octulosonate cytidylyltransferase (CMP-KDO synthetase): AXX16_3472.

[Und-P-alpha-L-Ara4N biosynthesis, UDP-Glc => UDP-L-Ara4FN => Und-P-alpha-L-Ara4N (module M00761, complete in this genome)]
(1) UDP-glucose => UDP-glucuronate. UDP-glucose + H2O + 2 NAD+ <=> UDP-glucuronate + 2 NADH + 2 H+ (R00286, EC 1.1.1.22). Catalysed by UDPglucose 6-dehydrogenase: AXX16_2673.
(2) UDP-glucuronate => UDP-L-Ara4O. UDP-glucuronate + NAD+ <=> UDP-L-Ara4O + CO2 + NADH + H+ (R07658, EC 1.1.1.305). Catalysed by UDP-4-amino-4-deoxy-L-arabinose formyltransferase / UDP-glucuronic acid dehydrogenase (UDP-4-keto-hexauronic acid decarboxylating): AXX16_3142.
(3) UDP-L-Ara4O => UDP-L-Ara4N. UDP-L-Ara4O + L-Glutamate <=> UDP-L-Ara4N + 2-Oxoglutarate (R07659, EC 2.6.1.87). Catalysed by UDP-4-amino-4-deoxy-L-arabinose-oxoglutarate aminotransferase: AXX16_3144.
(4) UDP-L-Ara4N => UDP-L-Ara4FN. 10-Formyltetrahydrofolate + UDP-L-Ara4N <=> Tetrahydrofolate + UDP-L-Ara4FN (R07660, EC 2.1.2.13). Catalysed by UDP-4-amino-4-deoxy-L-arabinose formyltransferase / UDP-glucuronic acid dehydrogenase (UDP-4-keto-hexauronic acid decarboxylating): AXX16_3142.
(5) UDP-L-Ara4FN => Undecaprenyl phosphate alpha-L-Ara4FN. UDP-L-Ara4FN + di-trans,poly-cis-Undecaprenyl phosphate <=> Undecaprenyl phosphate alpha-L-Ara4FN + UDP (R07661, EC 2.4.2.53). Catalysed by undecaprenyl-phosphate 4-deoxy-4-formamido-L-arabinose transferase: AXX16_3143.
(6) Undecaprenyl phosphate alpha-L-Ara4FN => Undecaprenyl phosphate alpha-L-Ara4N. Undecaprenyl phosphate alpha-L-Ara4FN + H2O <=> Undecaprenyl phosphate alpha-L-Ara4N + Formate (R07662, EC 3.5.1.-). Catalysed by undecaprenyl phosphate-alpha-L-ara4FN deformylase: AXX16_3141.

[dTDP-L-Rha biosynthesis, Glc-1P => dTDP-L-Rha (module M00793, complete in this genome)]
(1) D-Glucose 1-phosphate => dTDP-glucose. dTTP + D-Glucose 1-phosphate <=> Diphosphate + dTDP-glucose (R02328, EC 2.7.7.24). Catalysed by glucose-1-phosphate thymidylyltransferase: AXX16_3599.
(2) dTDP-glucose => dTDP-4-oxo-6-deoxy-D-glucose. dTDP-glucose <=> dTDP-4-oxo-6-deoxy-D-glucose + H2O (R06513, EC 4.2.1.46). Catalysed by dTDP-glucose 4,6-dehydratase: AXX16_3600.
(3) dTDP-4-oxo-6-deoxy-D-glucose <=> dTDP-4-dehydro-beta-L-rhamnose (R06514, EC 5.1.3.13). Catalysed by dTDP-4-dehydrorhamnose 3,5-epimerase: AXX16_3598.
(4) dTDP-4-dehydro-beta-L-rhamnose => dTDP-L-rhamnose. dTDP-L-rhamnose + NADP+ <=> dTDP-4-dehydro-beta-L-rhamnose + NADPH + H+ (R02777, EC 1.1.1.133). Catalysed by dTDP-4-dehydrorhamnose reductase: AXX16_3597.

[dTDP-D-Fuc4NAc biosynthesis, Glc-1P => dTDP-D-Fuc4NAc (module M01025, complete in this genome)]
(1) D-Glucose 1-phosphate => dTDP-glucose. Reaction R02328 (AXX16_3599), as in step 1 of module M00793.
(2) dTDP-glucose => dTDP-4-oxo-6-deoxy-D-glucose. Reaction R06513 (AXX16_3600), as in step 2 of module M00793.
(3) dTDP-4-oxo-6-deoxy-D-glucose => dTDP-4-amino-4,6-dideoxy-D-galactose. dTDP-4-amino-4,6-dideoxy-D-galactose + 2-Oxoglutarate <=> dTDP-4-oxo-6-deoxy-D-glucose + L-Glutamate (R04438, EC 2.6.1.59). Catalysed by dTDP-4-amino-4,6-dideoxygalactose transaminase: AXX16_0391.
(4) dTDP-4-amino-4,6-dideoxy-D-galactose => dTDP-4-acetamido-4,6-dideoxy-alpha-D-galactose. Acetyl-CoA + dTDP-4-amino-4,6-dideoxy-D-galactose <=> CoA + dTDP-4-acetamido-4,6-dideoxy-alpha-D-galactose (R10142, EC 2.3.1.210). Catalysed by dTDP-4-amino-4,6-dideoxy-D-galactose acyltransferase: AXX16_0392.

[UDP-Glc biosynthesis, Glc => UDP-Glc (module M00549, complete in this genome)]
(1) alpha-D-Glucose => alpha-D-Glucose 6-phosphate. ATP + alpha-D-Glucose <=> ADP + alpha-D-Glucose 6-phosphate (R01786, EC 2.7.1.2). Catalysed by glucokinase: AXX16_1880.
(2) alpha-D-Glucose 6-phosphate => D-Glucose 1-phosphate. D-Glucose 1-phosphate <=> alpha-D-Glucose 6-phosphate (R00959, EC 5.4.2.2). Catalysed by phosphoglucomutase: AXX16_3938.
(3) D-Glucose 1-phosphate => UDP-glucose. UTP + D-Glucose 1-phosphate <=> Diphosphate + UDP-glucose (R00289, EC 2.7.7.9). Catalysed by UTP--glucose-1-phosphate uridylyltransferase: AXX16_2672, AXX16_3606, AXX16_3607.

[UDP-Gal biosynthesis, Gal => UDP-Gal (module M00554, complete in this genome)]
(1) alpha-D-Galactose => alpha-D-Galactose 1-phosphate. ATP + alpha-D-Galactose <=> ADP + alpha-D-Galactose 1-phosphate (R01092, EC 2.7.1.6). Catalysed by galactokinase: AXX16_3873.
(2) alpha-D-Galactose 1-phosphate => UDP-alpha-D-galactose. UDP-glucose + alpha-D-Galactose 1-phosphate <=> D-Glucose 1-phosphate + UDP-alpha-D-galactose (R00955, EC 2.7.7.12). Catalysed by UDPglucose--hexose-1-phosphate uridylyltransferase: AXX16_3872.

[UDP-ManNAcA biosynthesis, UDP-GlcNAc => UDP-ManNAcA (module M01014, complete in this genome)]
(1) UDP-N-acetyl-alpha-D-glucosamine <=> UDP-N-acetyl-D-mannosamine (R00420, EC 5.1.3.14). Catalysed by UDP-N-acetylglucosamine 2-epimerase (non-hydrolysing): AXX16_0394.
(2) UDP-N-acetyl-D-mannosamine => UDP-N-acetyl-D-mannosaminouronate. UDP-N-acetyl-D-mannosamine + 2 NAD+ + H2O <=> UDP-N-acetyl-D-mannosaminouronate + 2 NADH + 2 H+ (R03317, EC 1.1.1.336). Catalysed by UDP-N-acetyl-D-mannosaminuronic acid dehydrogenase: AXX16_0393.

[GDP-DDmanHep biosynthesis, sedoheptulose-7P => GDP-DDmanHep (module M01028, partly present)]
(1) Sedoheptulose 7-phosphate <=> D-glycero-alpha-D-manno-Heptose 7-phosphate (R09769, EC 5.3.1.28). Catalysed by D-sedoheptulose 7-phosphate isomerase: AXX16_4203.
(2) D-glycero-alpha-D-manno-Heptose 7-phosphate => D-glycero-alpha-D-manno-Heptose 1,7-bisphosphate. Reaction R09770. No gene is listed for this step.
(3) D-glycero-alpha-D-manno-Heptose 1,7-bisphosphate => D-glycero-alpha-D-manno-Heptose 1-phosphate. D-glycero-alpha-D-manno-Heptose 1,7-bisphosphate + H2O <=> D-glycero-alpha-D-manno-Heptose 1-phosphate + Orthophosphate (R09771, EC 3.1.3.83). Catalysed by D-glycero-D-manno-heptose 1,7-bisphosphate phosphatase: AXX16_1584.
(4) D-glycero-alpha-D-manno-Heptose 1-phosphate => GDP-D-glycero-alpha-D-manno-heptose. Reaction R09772. No gene is listed for this step.

[Further reactions]
  D-Fructose 6-phosphate <=> D-Mannose 6-phosphate. D-Mannose 6-phosphate <=> D-Fructose 6-phosphate (R00772, EC 5.3.1.8). Catalysed by mannose-6-phosphate isomerase: AXX16_2755.
  1,6-Anhydro-N-acetyl-beta-muramate => N-Acetylmuramic acid 6-phosphate. ATP + 1,6-Anhydro-N-acetyl-beta-muramate + H2O <=> ADP + N-Acetylmuramic acid 6-phosphate (R12755, EC 2.7.1.170). Catalysed by anhydro-N-acetylmuramic acid kinase: AXX16_3060.
  UDP-glucuronate <=> UDP-D-galacturonate (R01385, EC 5.1.3.6). Catalysed by UDP-glucuronate 4-epimerase: AXX16_2674.
  UDP-glucose <=> UDP-alpha-D-galactose (R00291, EC 5.1.3.2). Catalysed by UDP-glucose 4-epimerase: AXX16_3587.
  alpha-D-Glucose 6-phosphate <=> D-Fructose 6-phosphate (R13199, EC 5.3.1.9). Catalysed by glucose-6-phosphate isomerase: AXX16_0929.
  D-Fructose => D-Fructose 6-phosphate. ATP + D-Fructose <=> ADP + D-Fructose 6-phosphate (R00760, EC 2.7.1.4). Catalysed by fructokinase: AXX16_1178, AXX16_4138.

[Modules complete in this genome]
  CMP-KDO biosynthesis, ribulose-5P => CMP-KDO (M00063)
  ADP-LDmanHep biosynthesis, sedoheptulose-7P => ADP-LDmanHep (M00064)
  UDP-Glc biosynthesis, Glc => UDP-Glc (M00549)
  Und-P-alpha-L-Ara4N biosynthesis, UDP-Glc => UDP-L-Ara4FN => Und-P-alpha-L-Ara4N (M00761)
  UDP-Gal biosynthesis, Gal => UDP-Gal (M00554)
  dTDP-L-Rha biosynthesis, Glc-1P => dTDP-L-Rha (M00793)
  UDP-GlcNAc biosynthesis, prokaryotes, Fru-6P => UDP-GlcNAc (M00909)
  UDP-MurNAc biosynthesis, Fru-6P => UDP-MurNAc (M00995)
  UDP-GlcA/GalA biosynthesis, UDP-Glc => UDP-GlcA => UDP-GalA (M00999)
  UDP-ManNAcA biosynthesis, UDP-GlcNAc => UDP-ManNAcA (M01014)
  dTDP-D-Fuc4NAc biosynthesis, Glc-1P => dTDP-D-Fuc4NAc (M01025)
